One subsystem of Lactobacillus plantarum strain 1 (Tjmoutinho/Lactobacillus), a genome-scale metabolic model of Lactiplantibacillus plantarum: 4 reactions and 6 genes.
The model file names no subsystems; reactions are grouped by the subsystem or pathway that their identifiers have in BiGG, VMH, KEGG or MetaCyc, so a group may be only a fragment of its pathway.

1. Palmitoyl-CoA:retinol O-acyltransferase, EC 2.3.1.76
   Palmitoyl-CoA + Retinol <=> CoA + Retinol palmitate  (cytosol)
   Genes: 1590_._240_._peg_._754

2. Acyl-CoA:retinol O-acyltransferase, EC 2.3.1.76
   Retinol + Acyl-CoA <=> CoA + H+ + Retinyl ester  (cytosol)
   Genes: 1590_._240_._peg_._754

3. Retinol:NAD+ oxidoreductase, EC 1.1.1.1, 1.1.1.105
   NAD + Retinol <=> NADH + H+ + Retinal  (cytosol)
   Genes: 1590_._240_._peg_._1195 or 1590_._240_._peg_._1879 or 1590_._240_._peg_._2055 or 1590_._240_._peg_._2556 or 1590_._240_._peg_._299

4. Palmitoyl-CoA:retinol O-acyltransferase, EC 2.3.1.76
   Palmitoyl-CoA + 11-cis-Retinol <=> CoA + 11-cis-Retinyl palmitate  (cytosol)
   Genes: 1590_._240_._peg_._754

Subsystem: Retinol metabolism